A KEGG organism pathway
Organism: Escherichia coli K-12 C3026 (Prokaryotes > Bacteria > Enterobacteria > Escherichia)
Genes are placed on KEGG's reference pathway by orthology. The organism may not use every step.

Interactions and regulation (reference wiring, genes placed by orthology)
C3026_13435 [crr] activates cyaA.
cyaA is linked to C3026_18235 [crp] via 3',5'-Cyclic AMP.
C3026_18235 [crp] induces expression of C3026_10755 [flhD] and C3026_10750 [flhC].
C3026_18235 [crp] indirectly inhibits C3026_14795 [luxS].
C3026_14795 [luxS] is linked to R-THMF (relation type not given).
R-THMF is linked to C3026_08745 [lsrR] (relation type not given).
C3026_08745 [lsrR] indirectly inhibits C3026_05995 [wza]/C3026_11600 [wza].
C3026_08745 [lsrR] indirectly activates C3026_11280 [flu].
dksA indirectly inhibits the complex of C3026_10755 [flhD] + C3026_10750 [flhC].
The complex of C3026_10755 [flhD] + C3026_10750 [flhC] induces expression of C3026_06500 [flgM], fliA and C3026_10900 [fliZ].
fliA induces expression of C3026_19095 [pdeH].
C3026_19095 [pdeH] is linked to C3026_07025 [ycgR] and C3026_07545 [gmr] via 3',5'-Cyclic diGMP.
C3026_07545 [gmr] inhibits C3026_07855 [ydaM] and C3026_11925 [mlrA].
C3026_07855 [ydaM] activates C3026_11925 [mlrA].
C3026_11925 [mlrA] induces expression of C3026_06330 [csgD].
C3026_06330 [csgD] induces expression of csgB, csgA, csgC, C3026_10335 [adrB] and adrA.
adrA is linked to bcsA via 3',5'-Cyclic diGMP.
C3026_10335 [adrB] is linked to bcsA via 3',5'-Cyclic diGMP.
C3026_06500 [flgM] inhibits fliA.
C3026_10900 [fliZ] inhibits C3026_15075 [rpoS].
C3026_15075 [rpoS] induces expression of C3026_11625 [yegE]/C3026_11065 [yedQ], C3026_07545 [gmr], C3026_07855 [ydaM], C3026_11925 [mlrA], C3026_06330 [csgD], C3026_10335 [adrB] and adrA.
C3026_15075 [rpoS] indirectly inhibits the complex of C3026_10755 [flhD] + C3026_10750 [flhC].
C3026_11625 [yegE]/C3026_11065 [yedQ] is linked to C3026_07025 [ycgR] and C3026_07545 [gmr] via 3',5'-Cyclic diGMP.
Guanosine 3'-diphosphate 5'-triphosphate/Guanosine 3',5'-bis(diphosphate) indirectly inhibits the complex of C3026_10755 [flhD] + C3026_10750 [flhC].
Guanosine 3'-diphosphate 5'-triphosphate/Guanosine 3',5'-bis(diphosphate) activates C3026_15075 [rpoS].
C3026_15320 [barA] activates sirA by phosphorylation.
C3026_10875 [sdiA] induces expression of sirA.
C3026_14840 [csrA] represses expression of glgC, glgA, C3026_18535 [PYG]/C3026_18585 [PYG], pgaA, pgaB, C3026_06215 [pgaC] and pgaD.
C3026_14840 [csrA] induces expression of C3026_10755 [flhD] and C3026_10750 [flhC].
C3026_17465 [arcB] activates C3026_23780 [arcA] by phosphorylation.
C3026_12400 [rcsC] activates C3026_12390 [rcsD] by phosphorylation.
C3026_12390 [rcsD] activates C3026_12395 [rcsB] by phosphorylation.
Glycine is linked to C3026_01215 [gcvA]/C3026_15435 [gcvA]/C3026_23950 [gcvA] (relation type not given).
C3026_01215 [gcvA]/C3026_15435 [gcvA]/C3026_23950 [gcvA] inhibits gcvR.
envZ activates ompR by phosphorylation.
3',5'-Cyclic AMP is linked to C3026_18235 [crp] (relation type not given).
The complex of C3026_12395 [rcsB] + rcsA induces expression of rprA.
rprA induces expression of C3026_15075 [rpoS].
rprA represses expression of C3026_07855 [ydaM] and C3026_06330 [csgD].
C3026_07855 [ydaM] indirectly activates C3026_06330 [csgD].

Genes
C3026_18535: maltose phosphorylase [K00688; EC 2.4.1.1]
C3026_18585: glycogen phosphorylase [K00688; EC 2.4.1.1]
bcsA (C3026_19140): cellulose synthase catalytic subunit [K00694; EC 2.4.1.12]
glgA (C3026_18590): glycogen synthase [K00703; EC 2.4.1.21]
glgC (C3026_18595): glucose-1-phosphate adenylyltransferase [K00975; EC 2.7.7.27]
C3026_05995: polysaccharide biosynthesis/export protein [K01991]
C3026_11600: polysaccharide biosynthesis/export protein [K01991]
C3026_06500: negative regulator of flagellin synthesis FlgM [K02398]
C3026_10750: flagellar transcriptional activator FlhC [K02402]
C3026_10755: flagellar transcriptional activator FlhD [K02403]
fliA (C3026_10905): RNA polymerase sigma factor FliA [K02405]
C3026_10900: regulator of sigma S factor FliZ [K02425]
C3026_13435: PTS glucose transporter subunit IIA [K02777; EC 2.7.1.-]
C3026_15075: RNA polymerase nonessential primary-like sigma factor [K03087]
C3026_14840: carbon storage regulator [K03563]
C3026_01215: LysR family transcriptional regulator, glycine cleavage system transcriptional activator [K03566]
C3026_15435: LysR family transcriptional regulator, glycine cleavage system transcriptional activator [K03566]
C3026_23950: LysR family transcriptional regulator, glycine cleavage system transcriptional activator [K03566]
gcvR (C3026_13760): glycine cleavage system transcriptional repressor [K03567]
C3026_06330: LuxR family transcriptional regulator, csgAB operon transcriptional regulatory protein [K04333]
csgA (C3026_06345): major curlin subunit [K04334]
csgB (C3026_06340): minor curlin subunit [K04335]
csgC (C3026_06350): curli production protein [K04336]
C3026_21405: LysR family transcriptional regulator, hydrogen peroxide-inducible genes activator [K04761]
cyaA (C3026_20605): adenylate cyclase [K05851; EC 4.6.1.1]
dksA (C3026_00630): RNA polymerase-binding transcription factor [K06204]
C3026_14795: S-ribosylhomocysteinase [K07173; EC 4.4.1.21]
envZ (C3026_18470): osmolarity sensor protein [K07638; EC 2.7.13.3]
C3026_17465: aerobic respiration two-component sensor histidine kinase ArcB [K07648; EC 2.7.13.3]
ompR (C3026_18475): two-component system, OmpR family, phosphate regulon response regulator OmpR [K07659]
C3026_12390: phosphotransfer intermediate protein in two-component regulatory system with RcsBC [K07676; EC 2.7.13.3]
C3026_12400: two-component system sensor histidine kinase/response regulator [K07677; EC 2.7.13.3]
C3026_15320: hybrid sensor histidine kinase/response regulator [K07678; EC 2.7.13.3]
C3026_12395: two-component system, NarL family, captular synthesis response regulator RcsB [K07687]
sirA (C3026_10860): two-component system, NarL family, invasion response regulator UvrY [K07689]
C3026_23780: two-component system, OmpR family, aerobic respiration control protein ArcA [K07773]
rcsA (C3026_11045): LuxR family transcriptional regulator, capsular biosynthesis positive transcription factor [K07781]
C3026_10875: LuxR family transcriptional regulator, quorum-sensing system regulator SdiA [K07782]
C3026_18235: CRP/FNR family transcriptional regulator, cyclic AMP receptor protein [K10914]
C3026_08745: lsr operon transcriptional repressor [K11531]
pgaB (C3026_06220): poly-beta-1,6-N-acetyl-D-glucosamine N-deacetylase [K11931; EC 3.5.1.-]
pgaA (C3026_06225): biofilm PGA synthesis protein PgaA [K11935]
C3026_06215: poly-beta-1,6-N-acetyl-D-glucosamine synthase [K11936; EC 2.4.1.-]
pgaD (C3026_06210): biofilm PGA synthesis protein PgaD [K11937]
C3026_11280: antigen 43 [K12687]
C3026_07545: RNase II stability modulator [K14051; EC 3.1.4.52]
rprA (C3026_09670): small regulatory RNA RprA [K18518]
adrA (C3026_01865): diguanylate cyclase AdrA [K18968; EC 2.7.7.65]
C3026_11625: diguanylate cyclase/phosphodiesterase [K21084; EC 2.7.7.65]
C3026_11065: diguanylate cyclase [K21085; EC 2.7.7.65]
C3026_19095: cyclic-guanylate-specific phosphodiesterase [K21086; EC 3.1.4.52]
C3026_07025: flagellar brake protein [K21087]
C3026_07855: diguanylate cyclase [K21088; EC 2.7.7.65]
C3026_11925: MerR family transcriptional regulator, activator of the csg genes [K21089]
C3026_10335: c-di-GMP phosphodiesterase [K21090; EC 3.1.4.52]

The pathway described above: Biofilm formation - Escherichia coli - Escherichia coli K-12 C3026
KEGG pathway ecoc02026
Class: Cellular Processes > Cellular community - prokaryotes
